Ascorbate and aldarate metabolism in an organism or community that the file does not name
Subsystem of Pseudomonas_E_yamanorum_MAG_02_testmultiplegenomes (TheMEMOLab/SalmonMicrobialGenomeAtlas_SMGA), a genome-scale metabolic model of an organism or community that the file does not name. It holds 6 reactions and 6 genes.
The model file names no subsystems; reactions are grouped by the subsystem or pathway that their identifiers have in BiGG, VMH, KEGG or MetaCyc, so a group may be only a fragment of its pathway.

- H2O + ab14lac_L => H+ + arabt_L in the cytosol. L Arabinono 1 4 lactone lactonohydrolase (EC 3.1.1.15), encoded by Pseudomonas_E_yamanorum_MAG_02__testmultiplegenomes.RAST.CDS.4272.
- arabt_L => H2O + 2ddpent in the cytosol. L Arabinonate hydro lyase (EC 4.2.1.25), encoded by Pseudomonas_E_yamanorum_MAG_02__testmultiplegenomes.RAST.CDS.5134.
- D-Glucarate => H2O + 5-Dehydro-4-deoxy-D-glucarate in the cytosol. D Glucarate hydro lyase (EC 4.2.1.40), encoded by Pseudomonas_E_yamanorum_MAG_02__testmultiplegenomes.RAST.CDS.4587.
- H+ + 5-Dehydro-4-deoxy-D-glucarate => H2O + CO2 + 2 5 Dioxopentanoate in the cytosol. 5 Dehydro 4 deoxy D glucarate hydro lyase decarboxylating (EC 4.2.1.41), encoded by Pseudomonas_E_yamanorum_MAG_02__testmultiplegenomes.RAST.CDS.3676.
- D Galactarate => H2O + 5-Dehydro-4-deoxy-D-glucarate in the cytosol. galactarate hydro lyase 5 dehydro 4 deoxy D glucarate forming (EC 4.2.1.42), encoded by Pseudomonas_E_yamanorum_MAG_02__testmultiplegenomes.RAST.CDS.1113 or Pseudomonas_E_yamanorum_MAG_02__testmultiplegenomes.RAST.CDS.2192.
- D-Glucarate => H2O + 2dh3dglc in the cytosol. D glucarate hydro lyase (EC 4.2.1.40), encoded by Pseudomonas_E_yamanorum_MAG_02__testmultiplegenomes.RAST.CDS.4587.